A KEGG organism pathway
Organism: Staphylococcus epidermidis SEI (Prokaryotes > Bacteria > Bacilli > Staphylococcus)
The steps and any description are KEGG's general ones. This genome's genes are matched to them by orthology.

Reaction sequence 1
Step 1: Acetyl-[acyl-carrier protein] + Malonyl-[acyl-carrier protein] => Acetoacetyl-[acp]. Acetyl-[acyl-carrier protein] + Malonyl-[acyl-carrier protein] <=> Acetoacetyl-[acp] + CO2 + Acyl-carrier protein (R04355, EC 2.3.1.179). Catalysed by 3-oxoacyl-[acyl-carrier-protein] synthase II: fabF (DP17_1970).
Step 2: Acetoacetyl-[acp] => (3R)-3-Hydroxybutanoyl-[acyl-carrier protein]. (3R)-3-Hydroxybutanoyl-[acyl-carrier protein] + NADP+ <=> Acetoacetyl-[acp] + NADPH + H+ (R04533, EC 1.1.1.100). Catalysed by 3-oxoacyl-[acyl-carrier protein] reductase: DP17_1634, fabG (DP17_2237), DP17_2286.
Step 3: (3R)-3-Hydroxybutanoyl-[acyl-carrier protein] => But-2-enoyl-[acyl-carrier protein]. (3R)-3-Hydroxybutanoyl-[acyl-carrier protein] <=> But-2-enoyl-[acyl-carrier protein] + H2O (R04428, EC 4.2.1.59). Catalysed by 3-hydroxyacyl-[acyl-carrier-protein] dehydratase: fabZ (DP17_641).
Step 4: But-2-enoyl-[acyl-carrier protein] => Butyryl-[acp]. Butyryl-[acp] + NAD+ <=> But-2-enoyl-[acyl-carrier protein] + NADH + H+ (R04429, EC 1.3.1.9). Catalysed by enoyl-[acyl-carrier protein] reductase I: DP17_1997. Alternatively: Butyryl-[acp] + NADP+ <=> But-2-enoyl-[acyl-carrier protein] + NADPH + H+ (R04430, EC 1.3.1.10). Catalysed by enoyl-[acyl-carrier protein] reductase I: DP17_1997.
Step 5: Butyryl-[acp] + Malonyl-[acyl-carrier protein] => 3-Oxohexanoyl-[acp]. Butyryl-[acp] + Malonyl-[acyl-carrier protein] <=> 3-Oxohexanoyl-[acp] + CO2 + Acyl-carrier protein (R04952, EC 2.3.1.179). Catalysed by 3-oxoacyl-[acyl-carrier-protein] synthase II: fabF.
Step 6: 3-Oxohexanoyl-[acp] => (3R)-3-Hydroxyhexanoyl-[acyl-carrier protein]. (3R)-3-Hydroxyhexanoyl-[acyl-carrier protein] + NADP+ <=> 3-Oxohexanoyl-[acp] + NADPH + H+ (R04953, EC 1.1.1.100). Catalysed by 3-oxoacyl-[acyl-carrier protein] reductase: DP17_1634, fabG, DP17_2286.
Step 7: (3R)-3-Hydroxyhexanoyl-[acyl-carrier protein] => trans-Hex-2-enoyl-[acp]. (3R)-3-Hydroxyhexanoyl-[acyl-carrier protein] <=> trans-Hex-2-enoyl-[acp] + H2O (R04954, EC 4.2.1.59). Catalysed by 3-hydroxyacyl-[acyl-carrier-protein] dehydratase: fabZ.
Step 8: trans-Hex-2-enoyl-[acp] => Hexanoyl-[acp]. Hexanoyl-[acp] + NAD+ <=> trans-Hex-2-enoyl-[acp] + NADH + H+ (R04955, EC 1.3.1.9). Catalysed by enoyl-[acyl-carrier protein] reductase I: DP17_1997. Alternatively: Hexanoyl-[acp] + NADP+ <=> trans-Hex-2-enoyl-[acp] + NADPH + H+ (R04956, EC 1.3.1.10). Catalysed by enoyl-[acyl-carrier protein] reductase I: DP17_1997.
Step 9: Hexanoyl-[acp] + Malonyl-[acyl-carrier protein] => 3-Oxooctanoyl-[acp]. Hexanoyl-[acp] + Malonyl-[acyl-carrier protein] <=> 3-Oxooctanoyl-[acp] + CO2 + Acyl-carrier protein (R04957, EC 2.3.1.179). Catalysed by 3-oxoacyl-[acyl-carrier-protein] synthase II: fabF.
Step 10: 3-Oxooctanoyl-[acp] => (3R)-3-Hydroxyoctanoyl-[acyl-carrier protein]. (3R)-3-Hydroxyoctanoyl-[acyl-carrier protein] + NADP+ <=> 3-Oxooctanoyl-[acp] + NADPH + H+ (R04536, EC 1.1.1.100). Catalysed by 3-oxoacyl-[acyl-carrier protein] reductase: DP17_1634, fabG, DP17_2286.
Step 11: (3R)-3-Hydroxyoctanoyl-[acyl-carrier protein] => trans-Oct-2-enoyl-[acp]. (3R)-3-Hydroxyoctanoyl-[acyl-carrier protein] <=> trans-Oct-2-enoyl-[acp] + H2O (R04537, EC 4.2.1.59). Catalysed by 3-hydroxyacyl-[acyl-carrier-protein] dehydratase: fabZ.
Step 12: trans-Oct-2-enoyl-[acp] => Octanoyl-[acp]. Octanoyl-[acp] + NAD+ <=> trans-Oct-2-enoyl-[acp] + NADH + H+ (R04958, EC 1.3.1.9). Catalysed by enoyl-[acyl-carrier protein] reductase I: DP17_1997. Alternatively: Octanoyl-[acp] + NADP+ <=> trans-Oct-2-enoyl-[acp] + NADPH + H+ (R04959, EC 1.3.1.10). Catalysed by enoyl-[acyl-carrier protein] reductase I: DP17_1997.
Step 13: Octanoyl-[acp] + Malonyl-[acyl-carrier protein] => 3-Oxodecanoyl-[acp]. Octanoyl-[acp] + Malonyl-[acyl-carrier protein] <=> 3-Oxodecanoyl-[acp] + CO2 + Acyl-carrier protein (R04960, EC 2.3.1.179). Catalysed by 3-oxoacyl-[acyl-carrier-protein] synthase II: fabF.
Step 14: 3-Oxodecanoyl-[acp] => (3R)-3-Hydroxydecanoyl-[acyl-carrier protein]. (3R)-3-Hydroxydecanoyl-[acyl-carrier protein] + NADP+ <=> 3-Oxodecanoyl-[acp] + NADPH (R04534, EC 1.1.1.100). Catalysed by 3-oxoacyl-[acyl-carrier protein] reductase: DP17_1634, fabG, DP17_2286.
Step 15: (3R)-3-Hydroxydecanoyl-[acyl-carrier protein] => trans-Dec-2-enoyl-[acp]. (3R)-3-Hydroxydecanoyl-[acyl-carrier protein] <=> trans-Dec-2-enoyl-[acp] + H2O (R04535, EC 4.2.1.59). Catalysed by 3-hydroxyacyl-[acyl-carrier-protein] dehydratase: fabZ.
Step 16: trans-Dec-2-enoyl-[acp] => Decanoyl-[acp]. Decanoyl-[acp] + NAD+ <=> trans-Dec-2-enoyl-[acp] + NADH + H+ (R04961, EC 1.3.1.9). Catalysed by enoyl-[acyl-carrier protein] reductase I: DP17_1997. Alternatively: Decanoyl-[acp] + NADP+ <=> trans-Dec-2-enoyl-[acp] + NADPH + H+ (R04962, EC 1.3.1.10). Catalysed by enoyl-[acyl-carrier protein] reductase I: DP17_1997.
Step 17: Decanoyl-[acp] + Malonyl-[acyl-carrier protein] => 3-Oxododecanoyl-[acp]. Decanoyl-[acp] + Malonyl-[acyl-carrier protein] <=> 3-Oxododecanoyl-[acp] + CO2 + Acyl-carrier protein (R04963, EC 2.3.1.179). Catalysed by 3-oxoacyl-[acyl-carrier-protein] synthase II: fabF.
Step 18: 3-Oxododecanoyl-[acp] => (3R)-3-Hydroxydodecanoyl-[acyl-carrier protein]. (3R)-3-Hydroxydodecanoyl-[acyl-carrier protein] + NADP+ <=> 3-Oxododecanoyl-[acp] + NADPH + H+ (R04964, EC 1.1.1.100). Catalysed by 3-oxoacyl-[acyl-carrier protein] reductase: DP17_1634, fabG, DP17_2286.
Step 19: (3R)-3-Hydroxydodecanoyl-[acyl-carrier protein] => trans-Dodec-2-enoyl-[acp]. (3R)-3-Hydroxydodecanoyl-[acyl-carrier protein] <=> trans-Dodec-2-enoyl-[acp] + H2O (R04965, EC 4.2.1.59). Catalysed by 3-hydroxyacyl-[acyl-carrier-protein] dehydratase: fabZ.
Step 20: trans-Dodec-2-enoyl-[acp] => Dodecanoyl-[acyl-carrier protein]. Dodecanoyl-[acyl-carrier protein] + NAD+ <=> trans-Dodec-2-enoyl-[acp] + NADH + H+ (R04724, EC 1.3.1.9). Catalysed by enoyl-[acyl-carrier protein] reductase I: DP17_1997. Alternatively: Dodecanoyl-[acyl-carrier protein] + NADP+ <=> trans-Dodec-2-enoyl-[acp] + NADPH + H+ (R04725, EC 1.3.1.10). Catalysed by enoyl-[acyl-carrier protein] reductase I: DP17_1997.
Step 21: Dodecanoyl-[acyl-carrier protein] + Malonyl-[acyl-carrier protein] => 3-Oxotetradecanoyl-[acp]. Dodecanoyl-[acyl-carrier protein] + Malonyl-[acyl-carrier protein] <=> 3-Oxotetradecanoyl-[acp] + CO2 + Acyl-carrier protein (R04726, EC 2.3.1.179). Catalysed by 3-oxoacyl-[acyl-carrier-protein] synthase II: fabF.
Step 22: 3-Oxotetradecanoyl-[acp] => (3R)-3-Hydroxytetradecanoyl-[acyl-carrier protein]. (3R)-3-Hydroxytetradecanoyl-[acyl-carrier protein] + NADP+ <=> 3-Oxotetradecanoyl-[acp] + NADPH + H+ (R04566, EC 1.1.1.100). Catalysed by 3-oxoacyl-[acyl-carrier protein] reductase: DP17_1634, fabG, DP17_2286.
Step 23: (3R)-3-Hydroxytetradecanoyl-[acyl-carrier protein] => trans-Tetradec-2-enoyl-[acp]. (3R)-3-Hydroxytetradecanoyl-[acyl-carrier protein] <=> trans-Tetradec-2-enoyl-[acp] + H2O (R04568, EC 4.2.1.59). Catalysed by 3-hydroxyacyl-[acyl-carrier-protein] dehydratase: fabZ.
Step 24: trans-Tetradec-2-enoyl-[acp] => Tetradecanoyl-[acp]. Tetradecanoyl-[acp] + NAD+ <=> trans-Tetradec-2-enoyl-[acp] + NADH + H+ (R04966, EC 1.3.1.9). Catalysed by enoyl-[acyl-carrier protein] reductase I: DP17_1997. Alternatively: Tetradecanoyl-[acp] + NADP+ <=> trans-Tetradec-2-enoyl-[acp] + NADPH + H+ (R04967, EC 1.3.1.10). Catalysed by enoyl-[acyl-carrier protein] reductase I: DP17_1997.
Step 25: Tetradecanoyl-[acp] + Malonyl-[acyl-carrier protein] => 3-Oxohexadecanoyl-[acp]. Tetradecanoyl-[acp] + Malonyl-[acyl-carrier protein] <=> 3-Oxohexadecanoyl-[acp] + CO2 + Acyl-carrier protein (R04968, EC 2.3.1.179). Catalysed by 3-oxoacyl-[acyl-carrier-protein] synthase II: fabF.
Step 26: 3-Oxohexadecanoyl-[acp] => (3R)-3-Hydroxypalmitoyl-[acyl-carrier protein]. (3R)-3-Hydroxypalmitoyl-[acyl-carrier protein] + NADP+ <=> 3-Oxohexadecanoyl-[acp] + NADPH + H+ (R04543, EC 1.1.1.100). Catalysed by 3-oxoacyl-[acyl-carrier protein] reductase: DP17_1634, fabG, DP17_2286.
Step 27: (3R)-3-Hydroxypalmitoyl-[acyl-carrier protein] => trans-Hexadec-2-enoyl-[acp]. (3R)-3-Hydroxypalmitoyl-[acyl-carrier protein] <=> trans-Hexadec-2-enoyl-[acp] + H2O (R04544, EC 4.2.1.59). Catalysed by 3-hydroxyacyl-[acyl-carrier-protein] dehydratase: fabZ.
Step 28: trans-Hexadec-2-enoyl-[acp] => Hexadecanoyl-[acp]. Hexadecanoyl-[acp] + NAD+ <=> trans-Hexadec-2-enoyl-[acp] + NADH + H+ (R04969, EC 1.3.1.9). Catalysed by enoyl-[acyl-carrier protein] reductase I: DP17_1997. Alternatively: Hexadecanoyl-[acp] + NADP+ <=> trans-Hexadec-2-enoyl-[acp] + NADPH + H+ (R04970, EC 1.3.1.10). Catalysed by enoyl-[acyl-carrier protein] reductase I: DP17_1997.

Reaction sequence 2 (genes listed for only part of it)
Step 1: Acetyl-CoA => Malonyl-CoA. ATP + Acetyl-CoA + HCO3- <=> ADP + Orthophosphate + Malonyl-CoA (R00742, EC 6.4.1.2). Catalysed by acetyl-CoA carboxylase, biotin carboxylase subunit: accC (DP17_166), DP17_245; acetyl-CoA carboxylase carboxyl transferase subunit alpha: accA (DP17_329); acetyl-CoA carboxylase carboxyl transferase subunit beta: accD (DP17_330); acetyl-CoA carboxylase biotin carboxyl carrier protein: accB (DP17_167), DP17_246.
Step 2: Malonyl-CoA => Malonyl-[acyl-carrier protein]. Malonyl-CoA + Acyl-carrier protein <=> CoA + Malonyl-[acyl-carrier protein] (R01626, EC 2.3.1.39). Catalysed by [acyl-carrier-protein] S-malonyltransferase: fabD (DP17_2236).
Step 3: From the substrate of step 1: Acetyl-CoA => Acetyl-[acyl-carrier protein]. Reaction R01624. No gene is listed for this step.
Step 4: Acetyl-[acyl-carrier protein] + Malonyl-[acyl-carrier protein] => Acetoacetyl-[acp]. Reaction R04355 (fabF), as in step 1 of reaction sequence 1.
  Alternative to steps 3-4: Acetyl-CoA + Malonyl-[acyl-carrier protein] => Acetoacetyl-[acp]. Acetyl-CoA + Malonyl-[acyl-carrier protein] <=> Acetoacetyl-[acp] + CoA + CO2 (R10707, EC 2.3.1.180). Catalysed by 3-oxoacyl-[acyl-carrier-protein] synthase III: fabH (DP17_1969).

Further reactions
  3-Oxohexanoyl-CoA <=> Butanoyl-CoA + Acetyl-CoA. Acetyl-CoA + Butanoyl-CoA <=> CoA + 3-Oxohexanoyl-CoA (R01177, EC 2.3.1.9). Catalysed by acetyl-CoA C-acetyltransferase: DP17_1435, DP17_1651.
  Acetoacetyl-CoA <=> Acetyl-CoA. 2 Acetyl-CoA <=> CoA + Acetoacetyl-CoA (R00238, EC 2.3.1.9). Catalysed by acetyl-CoA C-acetyltransferase: DP17_1435, DP17_1651.
  Hexadecanoic acid => Palmitoyl-CoA. ATP + Hexadecanoic acid + CoA <=> AMP + Palmitoyl-CoA + Diphosphate (R01280, EC 6.2.1.3). Catalysed by long-chain-fatty-acid---CoA ligase: DP17_1650.
  Hexadecanoyl-[acp] => 3-Oxostearoyl-[acp]. Hexadecanoyl-[acp] + Malonyl-[acyl-carrier protein] <=> 3-Oxostearoyl-[acp] + Acyl-carrier protein + CO2 (R07762, EC 2.3.1.179). Catalysed by 3-oxoacyl-[acyl-carrier-protein] synthase II: fabF.
  3-Oxostearoyl-[acp] => (3R)-3-Hydroxyoctadecanoyl-[acyl-carrier protein]. 3-Oxostearoyl-[acp] + NADPH + H+ <=> (3R)-3-Hydroxyoctadecanoyl-[acyl-carrier protein] + NADP+ (R07763, EC 1.1.1.100). Catalysed by 3-oxoacyl-[acyl-carrier protein] reductase: DP17_1634, fabG, DP17_2286.
  (3R)-3-Hydroxyoctadecanoyl-[acyl-carrier protein] => (2E)-Octadecenoyl-[acp]. (3R)-3-Hydroxyoctadecanoyl-[acyl-carrier protein] <=> (2E)-Octadecenoyl-[acp] + H2O (R07764, EC 2.3.1.-, 4.2.1.-). Catalysed by 3-hydroxyacyl-[acyl-carrier-protein] dehydratase: fabZ.
  (2E)-Octadecenoyl-[acp] => Octadecanoyl-[acyl-carrier protein]. (2E)-Octadecenoyl-[acp] + NADH + H+ <=> Octadecanoyl-[acyl-carrier protein] + NAD+ (R07765, EC 1.3.1.9). Catalysed by enoyl-[acyl-carrier protein] reductase I: DP17_1997.

This pathway is Fatty acid metabolism - Staphylococcus epidermidis SEI.
KEGG pathway seps01212
Class: Pathway map

Modules complete in this genome
  beta-Oxidation, acyl-CoA synthesis (M00086)
  Fatty acid biosynthesis, initiation (M00082)
  Fatty acid biosynthesis, elongation (M00083)
